AGORA2 Escherichia coli P0302293 7: Arginine and proline metabolism
Organism: Escherichia coli P0302293 7
35 reactions and 29 genes.

1. 5-deoxyadenosine nuclosidase
   5-Deoxyadenosine + H2O => 5-deoxyribose + Adenine  (cytosol)

2. Trans-aconitate methyltransferase, EC 2.1.1.144
   trans-Aconitate + S-Adenosyl-L-methionine => E-3-carboxy-2-pentenedioate 6-methyl ester + S-Adenosyl-L-homocysteine  (cytosol)
   Genes: ECP03022937_RS08775

3. acetylornithine transaminase, EC 2.6.1.11
   N(2)-acetyl-L-ornithine + 2-Oxoglutarate <=> 2-acetamido-5-oxopentanoate + L-glutamate  (cytosol)
   Genes: 1125643.3.4318_7.peg

4. glutamate 5-kinase, EC 2.7.2.11
   ATP + L-glutamate => ADP + L-Glutamate 5-phosphate  (cytosol)
   Genes: 1125643.3.230.peg

5. Glutamate-5-semialdehyde dehydrogenase, reversible, EC 1.2.1.41
   L-Glutamate 5-phosphate + H+ + NADPH <=> L-Glutamate 5-semialdehyde + NADP+ + phosphate  (cytosol)
   Genes: 1125643.3.231.peg

6. ornithine transacetylase, EC 2.3.1.35
   N(2)-acetyl-L-ornithine + L-glutamate <=> N-acetyl-L-glutamate(2-) + Ornithine  (cytosol)
   Genes: 1125643.3.4317.peg

7. acetylglutamate kinase, EC 2.7.2.8
   N-acetyl-L-glutamate(2-) + ATP => N-acetyl-L-gamma-glutamyl phosphate(3-) + ADP  (cytosol)
   Genes: ECP03022937_RS22110

8. Adenosylmethionine Decarboxylase, EC 4.1.1.50
   S-Adenosyl-L-methionine + H+ => S-Adenosylmethioninamine + CO2  (cytosol)
   Genes: ECP03022937_RS00580

9. allophanate hydrolase, EC 3.5.1.54
   Allophanate + H2O + 3 H+ => 2 CO2 + 2 Ammonium  (cytosol)
   Genes: ECP03022937_RS03560 and ECP03022937_RS03565

10. amidase, EC 3.5.1.4
   4-Guanidinobutanamide + H2O => 4-Guanidinobutanoate + Ammonium  (cytosol)
   Genes: ECP03022937_RS01050

11. amidase, EC 3.5.1.4
   H2O + 2-Phenylacetamide => Ammonium + phenylacetate  (cytosol)
   Genes: ECP03022937_RS01050

12. amidase, EC 3.5.1.4
   Acetamide + H2O => Acetate + Ammonium  (cytosol)
   Genes: ECP03022937_RS01050

13. amidase, EC 3.5.1.4
   Acrylamide + H2O => acrylate + Ammonium  (cytosol)
   Genes: ECP03022937_RS01050

14. arginine decarboxylase, EC 4.1.1.19
   L-arginine + H+ => agmatinium(2+) + CO2  (cytosol)
   Genes: ECP03022937_RS22925 or ECP03022937_RS16520

15. agmatinase, EC 3.5.3.11
   agmatinium(2+) + H2O => Putrescine + Urea  (cytosol)
   Genes: ECP03022937_RS16510

16. Putrescine Transaminase, EC 2.6.1.29
   2-Oxoglutarate + Putrescine => 4-Aminobutanal + L-glutamate  (cytosol)
   Genes: ECP03022937_RS17555

17. Arginine succinyltransferase, EC 2.3.1.109
   L-arginine + Succinyl-CoA => CoA + H+ + N2-Succinyl-L-arginine  (cytosol)
   Genes: ECP03022937_RS09655

18. Succinylarginine dihydrolase, EC 2.6.1.69
   2 H2O + 2 H+ + N2-Succinyl-L-arginine => CO2 + 2 Ammonium + N2-Succinyl-L-ornithine  (cytosol)
   Genes: ECP03022937_RS09645

19. Succinylornithine transaminase, EC 2.6.1.81
   2-Oxoglutarate + N2-Succinyl-L-ornithine => L-glutamate + N2-Succinyl-L-glutamate 5-semialdehyde  (cytosol)
   Genes: ECP03022937_RS09660

20. Succinylglutamic semialdehyde dehydrogenase, EC 1.2.1.71
   H2O + NAD+ + N2-Succinyl-L-glutamate 5-semialdehyde => 2 H+ + NADH + N2-Succinyl-L-glutamate  (cytosol)
   Genes: ECP03022937_RS09650

21. Succinylglutamate desuccinylase, EC 3.5.1.96
   H2O + N2-Succinyl-L-glutamate => L-glutamate + Succinate  (cytosol)
   Genes: ECP03022937_RS09640

22. Carbamate kinase
   ATP + CO2 + Ammonium => ADP + Carbamoyl phosphate + 2 H+  (cytosol)
   Genes: ECP03022937_RS01660 or ECP03022937_RS02635

23. L-Erythro-4-Hydroxyglutamate:2-Oxoglutarate Aminotransferase, EC 2.6.1.1
   2-Oxoglutarate + erythro-4-hydroxy-L-glutamate(1-) => 4-hydroxy-2-oxoglutarate(2-) + L-glutamate  (cytosol)
   Genes: ECP03022937_RS05050

24. 2-dehydro-3-deoxy-phosphogluconate aldolase, EC 4.1.2.14
   4-hydroxy-2-oxoglutarate(2-) <=> glyoxylate + Pyruvate  (cytosol)
   Genes: ECP03022937_RS10590 and ECP03022937_RS10590

25. gamma-glutamyl-gamma aminobutyric acid dehydrogenase, EC 1.2.1.-
   gamma-glutamyl-gamma-butyraldehyde + H2O + NADP+ <=> gamma-glutamyl-gamma aminobutyric acid + 2 H+ + NADPH  (cytosol)
   Genes: ECP03022937_RS07775

26. Gamma-glutamyl-gamma aminobutyric acid dehydrogenase, NAD, EC 1.2.1.-
   gamma-glutamyl-gamma-butyraldehyde + H2O + NAD+ <=> gamma-glutamyl-gamma aminobutyric acid + 2 H+ + NADH  (cytosol)
   Genes: ECP03022937_RS07775

27. methylthioadenosine nucleosidase, EC 3.2.2.16
   5-Methylthioadenosine + H2O => 5-Methylthio-D-ribose + Adenine  (cytosol)
   Genes: ECP03022937_RS00790 and ECP03022937_RS00790

28. L-ProlineNADP+ 5-oxidoreductase, EC 1.5.1.2
   NADP+ + L-proline <=> 1-Pyrroline-5-carboxylate + 2 H+ + NADPH  (cytosol)
   Genes: ECP03022937_RS01970

29. L-ProlineNAD+ 5-Oxidoreductase, EC 1.5.1.2, 1.5.99.8
   NAD+ + L-proline => 1-Pyrroline-5-carboxylate + 2 H+ + NADH  (cytosol)
   Genes: ECP03022937_RS01970

30. Proline Dehydrogenase, EC 1.5.-.-, 1.5.99.8
   FAD + L-proline => 1-Pyrroline-5-carboxylate + FADH2 + H+  (cytosol)
   Genes: ECP03022937_RS05510

31. Proline dehydrogenase (trans-4-Hydroxy-L-proline), EC 1.5.99.8
   trans-4-hydroxy-L-proline + FAD <=> L-1-Pyrroline-3-hydroxy-5-carboxylate + FADH2 + H+  (cytosol)
   Genes: ECP03022937_RS05510

32. Glutathionylspermidine amidase, EC 3.5.1.78
   Glutathionylspermidine + H2O => Reduced glutathione + Spermidine  (cytosol)
   Genes: ECP03022937_RS17075

33. Glutathionylspermidine synthetase, EC 6.3.1.8
   ATP + Reduced glutathione + Spermidine => ADP + Glutathionylspermidine + H+ + phosphate  (cytosol)
   Genes: ECP03022937_RS17075

34. Spermidine acetyltransferase, EC 2.3.1.57
   Acetyl-CoA + Spermidine => N(1)-acetylspermidinium(2+) + CoA + H+  (cytosol)
   Genes: ECP03022937_RS08955

35. Spermidine acetyltransferase (N8), EC 2.3.1.57, 2.6.1.29
   Acetyl-CoA + Spermidine => CoA + H+ + N(8)-acetylspermidinium(2+)  (cytosol)
   Genes: ECP03022937_RS08955

Genes: ECP03022937_RS22110, ECP03022937_RS08775, 1125643.3.4318_7.peg, ECP03022937_RS00580, ECP03022937_RS16510, ECP03022937_RS03560, ECP03022937_RS03565, ECP03022937_RS01050, ECP03022937_RS22925, ECP03022937_RS16520, ECP03022937_RS09655, ECP03022937_RS01660, ECP03022937_RS02635, ECP03022937_RS10590, ECP03022937_RS05050, 1125643.3.231.peg, ECP03022937_RS07775, 1125643.3.230.peg, ECP03022937_RS17075, ECP03022937_RS00790, 1125643.3.4317.peg, ECP03022937_RS01970, ECP03022937_RS05510, ECP03022937_RS17555, ECP03022937_RS09645, ECP03022937_RS09640, ECP03022937_RS09650, ECP03022937_RS09660, ECP03022937_RS08955